The Consensus Genome-Scale Metabolic Model of Yeast (hongzhonglu/digital_cell_course): Thiamine metabolism
Organism: Saccharomyces cerevisiae S288C
11 reactions and 8 genes.

1. 4-amino-5-hydroxymethyl-2-methylpyrimidine synthetase (r_1603)
   5'-phosphoribosyl-5-aminoimidazole → 4-amino-5-hydroxymethyl-2-methylpyrimidine + glycolaldehyde + H+ + phosphate  (cytoplasm)
   Genes: THI5
   MetaNetX MNXR95632
   Note: model.S(601,2491) curated (PR #222)

2. hydroxymethylpyrimidine kinase (ATP) (r_0561), EC 2.7.1.49, 2.7.4.7
   4-amino-5-hydroxymethyl-2-methylpyrimidine + ATP → 4-amino-2-methyl-5-phosphomethylpyrimidine + ADP + H+  (cytoplasm)
   Genes: THI20 or THI21 or THI22
   KEGG R03471; MetaNetX MNXR100664

3. phosphomethylpyrimidine kinase (r_0903), EC 2.7.1.49, 2.7.4.7
   4-amino-2-methyl-5-phosphomethylpyrimidine + ATP → 4-amino-2-methyl-5-diphosphomethylpyrimidine + ADP  (cytoplasm)
   Genes: THI20 or THI21 or THI22
   Evidence: PMID 10383756
   KEGG R04509; MetaNetX MNXR103045

4. thiamine-phosphate diphosphorylase (r_1036), EC 2.5.1.3, 2.7.1.50
   4-amino-2-methyl-5-diphosphomethylpyrimidine + 4-methyl-5-(2-phosphonooxyethyl)thiazole + H+ → diphosphate + TMP  (cytoplasm)
   Genes: THI6
   KEGG R03223; MetaNetX MNXR104908

5. thiamin phosphatase (r_2064)
   H2O + TMP → phosphate + thiamine  (cytoplasm)
   Genes: DIA3
   KEGG R02135; MetaNetX MNXR104823

6. thiaminase (r_2065)
   H2O + thiamine → 4-amino-5-hydroxymethyl-2-methylpyrimidine + 5-(2-hydroxyethyl)-4-methylthiazole + H+  (cytoplasm)
   KEGG R02133; MetaNetX MNXR104901

7. thiamine-phosphate kinase (r_2069)
   ATP + TMP → ADP + TDP  (cytoplasm)
   KEGG R00617; MetaNetX MNXR104907

8. thiazole phosphate synthesis (ribose 5-phosphate) (r_2070)
   H+ + L-cysteine + L-glycine + O-acetyl-L-homoserine + ribose-5-phosphate → 4-methyl-5-(2-phosphonooxyethyl)thiazole + acetate + ammonium + CO2 + gamma-aminobutyrate + 3 H2O + pyruvate  (cytoplasm)
   MetaNetX MNXR104860

9. thiazole phosphate synthesis (xylulose 5-phosphate) (r_2071)
   D-xylulose 5-phosphate + H+ + L-cysteine + L-glycine + O-acetyl-L-homoserine → 4-methyl-5-(2-phosphonooxyethyl)thiazole + acetate + ammonium + CO2 + gamma-aminobutyrate + 3 H2O + pyruvate  (cytoplasm)
   MetaNetX MNXR104859

10. Thiamine thiazole synthase (Thiazole biosynthetic enzyme) (r_4252)
   L-glycine + NAD + Sulfur donor ⇌ 3 H2O + nicotinamide + ADP-5-ethyl-4-methylthiazole-2-carboxylate  (cytoplasm)
   Genes: THI4
   KEGG R10685; MetaNetX MNXR139808
   Note: added after new annotation (PR #142) | MetaNetX ID curated (PR #220)

11. farnesyl diphosphatase (r_4768), EC 3.1.7.6
   farnesyl diphosphate + H2O → diphosphate + farnesol  (cytoplasm)
   Genes: PHO8
   Note: New rxns from databases curation (PR #304)